Histidine metabolism in Sulfolobus tokodaii (strain DSM 16993 / JCM 10545 / NBRC 100140 / 7)
Subsystem of Path2Models BMID000000141386, a genome-scale metabolic model of Sulfolobus tokodaii (strain DSM 16993 / JCM 10545 / NBRC 100140 / 7). It holds 9 reactions and 10 genes.
The model assigns no subsystems; reactions are grouped by the KEGG pathway of their KEGG reaction, so a group may be only a fragment of its pathway. Arrows are two-way because the pipeline did not curate directions.

- ATP + 5-phosphoribosyl diphosphate <=> diphosphate(3-) + 1-(5-phospho-D-ribosyl)-ATP in the intracellular. 1-(5-phospho-D-ribosyl)-ATP:diphosphate phospho-alpha-D-ribosyl-transferase (EC 2.4.2.17), encoded by hisG [ST1459]. KEGG R01071.
- H(+) + diphosphate(3-) + 1-(5-phosphoribosyl)-5'-AMP <=> 1-(5-phospho-D-ribosyl)-ATP + H2O in the intracellular. Phosphoribosyl-ATP pyrophosphohydrolase (EC 3.6.1.31), encoded by hisE [ST1465]. KEGG R04035.
- 3-(imidazol-4-yl)-2-oxopropyl phosphate(2-) + L-glutamate <=> L-histidinol phosphate(1-) + 2-oxoglutarate in the intracellular. 5-Amino-2-oxopentanoate:2-oxoglutarate aminotransferase (EC 2.6.1.9), encoded by STK_RS00900 [ST0165] or hisC [ST1458]. KEGG R03243.
- 3-(imidazol-4-yl)-2-oxopropyl phosphate(2-) + H2O <=> D-erythro-1-(imidazol-4-yl)glycerol 3-phosphate(2-) in the intracellular. D-erythro-1-(Imidazol-4-yl)glycerol 3-phosphate hydro-lyase (EC 4.2.1.19), encoded by hisBd [ST1461]. KEGG R03457.
- H(+) + D-erythro-1-(imidazol-4-yl)glycerol 3-phosphate(2-) + 5-amino-1-(5-phospho-D-ribosyl)imidazole-4-carboxamide(2-) + L-glutamate <=> 5-[(5-phospho-1-deoxy-D-ribulos-1-ylimino)methylamino]-1-(5-phospho-D-ribosyl)imidazole-4-carboxamide + L-glutamine zwitterion in the intracellular. R04558 (EC 2.4.2.-, 4.1.3.-), encoded by hisF [ST1462] or hisH [ST1466]. KEGG R04558.
- 1-(5-phospho-D-ribosyl)-5-[(5-phospho-D-ribosylamino)methylideneamino]imidazole-4-carboxamide(4-) <=> 5-[(5-phospho-1-deoxy-D-ribulos-1-ylimino)methylamino]-1-(5-phospho-D-ribosyl)imidazole-4-carboxamide in the intracellular. N-(5'-Phospho-D-ribosylformimino)-5-amino-1- (5''-phospho-D-ribosyl)-4-imidazolecarboxamide ketol-isomerase (EC 5.3.1.16), encoded by hisA [ST1460]. KEGG R04640.
- 1-(5-phospho-D-ribosyl)-5-[(5-phospho-D-ribosylamino)methylideneamino]imidazole-4-carboxamide(4-) <=> 1-(5-phosphoribosyl)-5'-AMP + H2O in the intracellular. 1-(5-phospho-D-ribosyl)-AMP 1,6-hydrolase (EC 3.5.4.19), encoded by hisI [ST1467]. KEGG R04037.
- H2O + L-histidinal + NAD(+) <=> 2 H(+) + NADH(2-) + L-histidine zwitterion in the intracellular. L-histidinal:NAD+ oxidoreductase (EC 1.1.1.23), encoded by hisD [ST1464]. KEGG R01163.
- H(+) + NADH(2-) + L-histidinal <=> L-histidinol(1+) + NAD(+) in the intracellular. L-Histidinol:NAD+ oxidoreductase (EC 1.1.1.23), encoded by hisD [ST1464]. KEGG R03012.

Genes: hisG, hisD, STK_RS00900, hisC, hisBd, hisA, hisI, hisE, hisF, hisH